Glyoxylate and dicarboxylate metabolism in Lactiplantibacillus plantarum
Subsystem of Lactobacillus plantarum strain Nizo2741 (Tjmoutinho/Lactobacillus), a genome-scale metabolic model of Lactiplantibacillus plantarum. It holds 8 reactions and 8 genes.
The model file names no subsystems; reactions are grouped by the subsystem or pathway that their identifiers have in BiGG, VMH, KEGG or MetaCyc, so a group may be only a fragment of its pathway.

1. (R)-Glycerate:NAD+ oxidoreductase (rxn01280_c), EC 1.1.1.60
   NAD + Glycerate <=> NADH + H+ + Tartronate semialdehyde  (cytosol)
   Genes: 1590_._208_._peg_._2250 or 1590_._208_._peg_._2250

2. (R)-Glycerate:NADP+ oxidoreductase (rxn01281_c), EC 1.1.1.60
   NADP + Glycerate <=> NADPH + H+ + Tartronate semialdehyde  (cytosol)
   Genes: 1590_._208_._peg_._2250 or 1590_._208_._peg_._2250

3. (R,R)-tartrate hydro-lyase (oxaloacetate-forming) (rxn00245_c), EC 4.2.1.32
   Tartrate => H2O + Oxaloacetate  (cytosol)
   Genes: 1590_._208_._peg_._1647 or 1590_._208_._peg_._1648

4. Glycolate:NADP+ oxidoreductase (rxn00324_c), EC 1.1.1.26, 1.1.1.79
   NADP + Glycolate <=> NADPH + Glyoxalate + H+  (cytosol)
   Genes: 1590_._208_._peg_._1388 and 1590_._208_._peg_._1388

5. Glycolate:NAD+ oxidoreductase (rxn00512_c), EC 1.1.1.26, 1.1.1.29, 1.1.99.14
   NAD + Glycolate <=> NADH + Glyoxalate + H+  (cytosol)
   Genes: (1590_._208_._peg_._1388 and 1590_._208_._peg_._1388) or 1590_._208_._peg_._1388

6. glycine synthase (rxn00908_c), EC 1.4.4.2, 1.8.1.4, 2.1.2.10
   NAD + Glycine + Tetrahydrofolate <=> NADH + CO2 + NH3 + 5-10-Methylenetetrahydrofolate  (cytosol)
   Genes: 1590_._208_._peg_._2378

7. Glycolate:oxygen 2-oxidoreductase (rxn00333_c), EC 1.1.3.15
   O2 + Glycolate => H2O2 + Glyoxalate  (cytosol)
   Genes: 1590_._208_._peg_._1834

8. hydroxypyruvate carboxy-lyase (glycolaldehyde-forming) (rxn01014_c), EC 4.1.1.40
   H+ + Hydroxypyruvate <=> CO2 + Glycolaldehyde  (cytosol)
   Genes: 1590_._208_._peg_._2758 or 1590_._208_._peg_._2901

Genes: 1590_._208_._peg_._2250, 1590_._208_._peg_._1647, 1590_._208_._peg_._1648, 1590_._208_._peg_._1388, 1590_._208_._peg_._2378, 1590_._208_._peg_._1834, 1590_._208_._peg_._2758, 1590_._208_._peg_._2901